Lactobacillus rhamnosus strain Lr140 (Tjmoutinho/Lactobacillus): Glycine, serine and threonine metabolism
Organism: Lacticaseibacillus rhamnosus
18 reactions and 25 genes.
The model file names no subsystems; reactions are grouped by the subsystem or pathway that their identifiers have in BiGG, VMH, KEGG or MetaCyc, so a group may be only a fragment of its pathway.

- ATP + L-Aspartate ⇌ ADP + 4-Phospho-L-aspartate in the cytosol. ATP:L-aspartate 4-phosphotransferase (EC 2.7.2.4), encoded by 47715__SBML_DOT\SBML_DOT__peg_._1079 or 47715__SBML_DOT\SBML_DOT__peg_._1628 or 47715__SBML_DOT\SBML_DOT__peg_._3258.
- NADPH + H+ + 4-Phospho-L-aspartate → NADP + Phosphate + L-Aspartate4-semialdehyde in the cytosol. L-Aspartate-4-semialdehyde:NADP+ oxidoreductase (phosphorylating) (EC 1.2.1.11), encoded by 47715__SBML_DOT\SBML_DOT__peg_._3250 or 47715__SBML_DOT\SBML_DOT__peg_._3250.
- NAD + L-Homoserine ⇌ NADH + H+ + L-Aspartate4-semialdehyde in the cytosol. L-Homoserine:NAD+ oxidoreductase (EC 1.1.1.3), encoded by 47715__SBML_DOT\SBML_DOT__peg_._1627 or 47715__SBML_DOT\SBML_DOT__peg_._1627.
- NADP + L-Homoserine ⇌ NADPH + H+ + L-Aspartate4-semialdehyde in the cytosol. L-Homoserine:NADP+ oxidoreductase (EC 1.1.1.3), encoded by 47715__SBML_DOT\SBML_DOT__peg_._1627 or 47715__SBML_DOT\SBML_DOT__peg_._1627.
- ATP + Glycerate ⇌ ADP + H+ + 3-Phosphoglycerate in the cytosol. ATP:(R)-glycerate 3-phosphotransferase (EC 2.7.1.31), encoded by 47715__SBML_DOT\SBML_DOT__peg_._2640.
- NAD + 3-Phosphoglycerate ⇌ NADH + H+ + 3-Phosphonooxypyruvate in the cytosol. 3-Phospho-D-glycerate:NAD+ 2-oxidoreductase (EC 1.1.1.95), encoded by 47715__SBML_DOT\SBML_DOT__peg_._1936 or 47715__SBML_DOT\SBML_DOT__peg_._2187 or 47715__SBML_DOT\SBML_DOT__peg_._3082 or 47715__SBML_DOT\SBML_DOT__peg_._770.
- NADP + Glycerate ⇌ NADPH + H+ + Hydroxypyruvate in the cytosol. D-Glycerate:NADP+ 2-oxidoreductase (EC 1.1.1.79, 1.1.1.81), encoded by 47715__SBML_DOT\SBML_DOT__peg_._140 or 47715__SBML_DOT\SBML_DOT__peg_._140.
- NAD + Glycerate ⇌ NADH + H+ + Hydroxypyruvate in the cytosol. D-Glycerate:NAD+ 2-oxidoreductase (EC 1.1.1.26, 1.1.1.29, 1.1.1.81), encoded by 47715__SBML_DOT\SBML_DOT__peg_._140 or 47715__SBML_DOT\SBML_DOT__peg_._140 or 47715__SBML_DOT\SBML_DOT__peg_._140.
- ATP + L-Homoserine ⇌ ADP + H+ + O-Phospho-L-homoserine in the cytosol. ATP:L-homoserine O-phosphotransferase (EC 2.7.1.39), encoded by 47715__SBML_DOT\SBML_DOT__peg_._3724.
- H2O + O-Phospho-L-homoserine → Phosphate + L-Threonine in the cytosol. O-phospho-L-homoserine phosphate-lyase (adding water;L-threonine-forming) (EC 4.2.3.1, 4.2.99.2), encoded by 47715__SBML_DOT\SBML_DOT__peg_._2301 or 47715__SBML_DOT\SBML_DOT__peg_._2302.
- NADP + Choline ⇌ NADPH + H+ + Betaine aldehyde in the cytosol. rxn12191 (EC 1.1.1.-, 1.1.1.1), encoded by 47715__SBML_DOT\SBML_DOT__peg_._250 or 47715__SBML_DOT\SBML_DOT__peg_._2570 or 47715__SBML_DOT\SBML_DOT__peg_._3618.
- NAD + Choline ⇌ NADH + H+ + Betaine aldehyde in the cytosol. choline dehydrogenase (EC 1.1.1.1), encoded by 47715__SBML_DOT\SBML_DOT__peg_._250 or 47715__SBML_DOT\SBML_DOT__peg_._2570 or 47715__SBML_DOT\SBML_DOT__peg_._3618.
- H2O + Cystathionine → NH3 + L-Cysteine + 2-Oxobutyrate in the cytosol. L-cystathionine cysteine-lyase (deaminating; 2-oxobutanoate-forming) (EC 4.4.1.1), encoded by 47715__SBML_DOT\SBML_DOT__peg_._2940.
- S-Adenosyl-homocysteine + H+ + Sarcosine → S-Adenosyl-L-methionine + Glycine in the cytosol. S-Adenosyl-L-methionine:glycine N-methyltransferase (EC 2.1.1.156, 2.1.1.162, 2.1.1.20), no gene assigned.
- H2O + Glycine + 5-10-Methylenetetrahydrofolate ⇌ L-Serine + Tetrahydrofolate in the cytosol. 5,10-Methylenetetrahydrofolate:glycine hydroxymethyltransferase (EC 2.1.2.1), encoded by 47715__SBML_DOT\SBML_DOT__peg_._3279 or 47715__SBML_DOT\SBML_DOT__peg_._3611.
- L-Serine → NH3 + Pyruvate in the cytosol. L-serine ammonia-lyase (EC 4.2.1.13, 4.3.1.17, 4.3.1.19), encoded by 47715__SBML_DOT\SBML_DOT__peg_._2089 and 47715__SBML_DOT\SBML_DOT__peg_._2090.
- L-Serine + Indoleglycerol phosphate → H2O + L-Tryptophan + Glyceraldehyde3-phosphate in the cytosol. L-serine hydro-lyase [adding 1-C-(indol-3-yl)glycerol 3-phosphate; L-tryptophan and glyceraldehyde-3-phosphate-forming] (EC 4.2.1.20), encoded by 47715__SBML_DOT\SBML_DOT__peg_._1393 and 47715__SBML_DOT\SBML_DOT__peg_._3096.
- Glycine + L-Arginine ⇌ Ornithine + Glycocyamine in the cytosol. L-Arginine:glycine amidinotransferase (EC 2.1.4.1), encoded by 47715__SBML_DOT\SBML_DOT__peg_._301.